filtered-Reactions.tbl (DriesClose/Validation-PaRMMoSaHN): glycine biosynthesis II
Organism: an organism or community that the file does not name
10 reactions and 4 genes.

1. pyruvate:NAD+ 2-oxidoreductase (CoA-acetylating), EC 1.8.1.4, 1.6.4.3
   Pyruvate + NAD + CoA => CO2 + NADH + Acetyl-CoA  (cytosol)
   Genes: NOEMGP_03850 or NOEMGP_05915
   KEGG R00209; MetaNetX MNXR102425

2. glycine synthase, EC 1.4.4.2
   NAD + Glycine + Tetrahydrofolate => CO2 + NH3 + NADH + 5-10-Methylenetetrahydrofolate  (cytosol)
   Genes: (NOEMGP_16120 and NOEMGP_16125) or NOEMGP_03850 or NOEMGP_05915
   KEGG R01221; MetaNetX MNXR100330

3. Dihydrolipoamide:NAD+ oxidoreductase, EC 1.8.1.4, 1.6.4.3
   NAD + Dihydrolipoamide <=> H+ + NADH + Lipoamide  (cytosol)
   Genes: NOEMGP_03850 or NOEMGP_05915
   KEGG R01698; MetaNetX MNXR100066

4. 2-oxoadipate dehydrogenase complex, EC 1.8.1.4, 1.6.4.3
   H+ + NAD + CoA + 2-Oxoadipate => CO2 + NADH + Glutaryl-CoA  (cytosol)
   Genes: NOEMGP_03850 or NOEMGP_05915
   KEGG R01933; MetaNetX MNXR94818

5. S-Aminomethyldihydrolipoylprotein:(6S)-tetrahydrofolate aminomethyltransferase (ammonia-forming), EC 2.1.2.10
   H2O + 5-10-Methenyltetrahydrofolate <=> H+ + 5-Formyltetrahydrofolate  (cytosol)
   Genes: NOEMGP_16120
   KEGG R02300; MetaNetX MNXR99614

6. 2-Oxoglutarate dehydrogenase complex, EC 1.8.1.4, 1.6.4.3
   NAD + 2-Oxoglutarate + CoA => CO2 + NADH + Succinyl-CoA  (cytosol)
   Genes: NOEMGP_03850 or NOEMGP_05915
   KEGG R08549; MetaNetX MNXR95655

7. enzyme N6-(dihydrolipoyl)lysine:NAD+ oxidoreductase, EC 1.8.1.4, 1.6.4.3
   NAD + Dihydrolipoamide-E <=> H+ + NADH + Enzyme N6-(lipoyl)lysine  (cytosol)
   Genes: NOEMGP_03850 or NOEMGP_05915

8. glycine:lipoylprotein oxidoreductase (decarboxylating and acceptor-aminomethylating), EC 1.4.4.2
   H+ + Glycine + Lipoylprotein <=> CO2 + S-Aminomethyldihydrolipoylprotein  (cytosol)
   Genes: NOEMGP_16120 and NOEMGP_16125
   KEGG R03425; MetaNetX MNXR100067

9. S-aminomethyldihydrolipoylprotein:(6S)-tetrahydrofolate aminomethyltransferase (ammonia-forming), EC 2.1.2.10
   Tetrahydrofolate + S-Aminomethyldihydrolipoylprotein => NH3 + 5-10-Methylenetetrahydrofolate + Dihydrolipolprotein  (cytosol)
   Genes: NOEMGP_16120
   KEGG R04125; MetaNetX MNXR100068

10. dihydrolipoylprotein:NAD+ oxidoreductase, EC 1.8.1.4, 1.6.4.3
   NAD + Dihydrolipolprotein <=> H+ + NADH + Lipoylprotein  (cytosol)
   Genes: NOEMGP_03850 or NOEMGP_05915
   KEGG R03815; MetaNetX MNXR100069